Pathway: Carbon metabolism - Sporosarcina sp. P37
KEGG pathway spop01200
Organism: Sporosarcina sp. P37 (Prokaryotes > Bacteria > Bacilli > Sporosarcina)
Projected from a reference pathway through KEGG orthologs, so not all of it need apply to this organism.
Class: Pathway map

Carbon metabolism is the most basic aspect of life. This map presents an overall view of central carbon metabolism, where the number of carbons is shown for each compound denoted by a circle, excluding a cofactor (CoA, CoM, THF, or THMPT) that is replaced by an asterisk. The map contains carbon utilization pathways of glycolysis (map00010), pentose phosphate pathway (map00030), and citrate cycle (map00020), and six known carbon fixation pathways (map00710 and map00720) as well as some pathways of methane metabolism (map00680). The six carbon fixation pathways are: (1) reductive pentose phosphate cycle (Calvin cycle) in plants and cyanobacteria that perform oxygenic photosynthesis, (2) reductive citrate cycle in photosynthetic green sulfur bacteria and some chemolithoautotrophs, (3) 3-hydroxypropionate bi-cycle in photosynthetic green nonsulfur bacteria, two variants of 4-hydroxybutyrate pathways in Crenarchaeota called (4) hydroxypropionate-hydroxybutyrate cycle and (5) dicarboxylate-hydroxybutyrate cycle, and (6) reductive acetyl-CoA pathway in methanogenic bacteria.

Citrate cycle (TCA cycle, Krebs cycle) (module M00009, complete in this genome):
1. Acetyl-CoA + Oxaloacetate <=> Citrate. Citrate + CoA <=> Acetyl-CoA + H2O + Oxaloacetate (R00351, EC 2.3.3.1). Catalysed by citrate synthase: SporoP37_02925, SporoP37_07235.
2. Citrate => Isocitrate. Citrate <=> cis-Aconitate + H2O (R01325, EC 4.2.1.3). Catalysed by aconitate hydratase: SporoP37_01120, SporoP37_07015. Then: Isocitrate <=> cis-Aconitate + H2O (R01900, EC 4.2.1.3). Catalysed by aconitate hydratase: SporoP37_01120, SporoP37_07015. Alternatively: Citrate <=> Isocitrate (R01324, EC 4.2.1.3). Catalysed by aconitate hydratase: SporoP37_01120, SporoP37_07015.
3. Isocitrate => 2-Oxoglutarate. Isocitrate + NADP+ <=> Oxalosuccinate + NADPH + H+ (R01899, EC 1.1.1.42). Catalysed by isocitrate dehydrogenase: SporoP37_02920. Then: Oxalosuccinate <=> 2-Oxoglutarate + CO2 (R00268, EC 1.1.1.42). Catalysed by isocitrate dehydrogenase: SporoP37_02920. Alternatively: Isocitrate + NADP+ <=> 2-Oxoglutarate + CO2 + NADPH + H+ (R00267, EC 1.1.1.42). Catalysed by isocitrate dehydrogenase: SporoP37_02920.
4. 2-Oxoglutarate + Enzyme N6-(lipoyl)lysine => [Dihydrolipoyllysine-residue succinyltransferase] S-succinyldihydrolipoyllysine. 2-Oxoglutarate + Thiamin diphosphate <=> 3-Carboxy-1-hydroxypropyl-ThPP + CO2 (R00621, EC 1.2.4.2). Catalysed by 2-oxoglutarate dehydrogenase E1 component: SporoP37_01305. Then: 3-Carboxy-1-hydroxypropyl-ThPP + Enzyme N6-(lipoyl)lysine <=> [Dihydrolipoyllysine-residue succinyltransferase] S-succinyldihydrolipoyllysine + Thiamin diphosphate (R03316, EC 1.2.4.2). Catalysed by 2-oxoglutarate dehydrogenase E1 component: SporoP37_01305. Alternatively: 2-Oxoglutarate + Enzyme N6-(lipoyl)lysine <=> [Dihydrolipoyllysine-residue succinyltransferase] S-succinyldihydrolipoyllysine + CO2 (R01700, EC 1.2.4.2). Catalysed by 2-oxoglutarate dehydrogenase E1 component: SporoP37_01305.
5. [Dihydrolipoyllysine-residue succinyltransferase] S-succinyldihydrolipoyllysine => Succinyl-CoA + Enzyme N6-(dihydrolipoyl)lysine. Succinyl-CoA + Enzyme N6-(dihydrolipoyl)lysine <=> CoA + [Dihydrolipoyllysine-residue succinyltransferase] S-succinyldihydrolipoyllysine (R02570, EC 2.3.1.61). Catalysed by 2-oxoglutarate dehydrogenase E2 component (dihydrolipoamide succinyltransferase): SporoP37_01300.
6. Enzyme N6-(dihydrolipoyl)lysine => Enzyme N6-(lipoyl)lysine. Enzyme N6-(dihydrolipoyl)lysine + NAD+ <=> Enzyme N6-(lipoyl)lysine + NADH + H+ (R07618, EC 1.8.1.4). Catalysed by dihydrolipoyl dehydrogenase: SporoP37_00845, SporoP37_01495, SporoP37_13910.
7. Succinyl-CoA <=> Succinate. ATP + Succinate + CoA <=> ADP + Orthophosphate + Succinyl-CoA (R00405, EC 6.2.1.5). Catalysed by succinyl-CoA synthetase alpha subunit: SporoP37_14530; succinyl-CoA synthetase beta subunit: SporoP37_14525. Alternatively: Succinyl-CoA + Acetate <=> Acetyl-CoA + Succinate (R10343, EC 2.8.3.18). Catalysed by succinyl-CoA:acetate CoA-transferase: SporoP37_11305.
8. Succinate <=> Fumarate. Quinone + Succinate <=> Hydroquinone + Fumarate (R02164, EC 1.3.5.1). Catalysed by succinate dehydrogenase flavoprotein subunit: SporoP37_02550; succinate dehydrogenase iron-sulfur subunit: SporoP37_02545; succinate dehydrogenase cytochrome b subunit: SporoP37_02555.
9. Fumarate <=> (S)-Malate. (S)-Malate <=> Fumarate + H2O (R01082, EC 4.2.1.2). Catalysed by fumarate hydratase, class I: SporoP37_05800; fumarate hydratase, class II: SporoP37_10895.
10. (S)-Malate => Oxaloacetate. (S)-Malate + NAD+ <=> Oxaloacetate + NADH + H+ (R00342, EC 1.1.1.37). Catalysed by malate dehydrogenase: SporoP37_02915, SporoP37_08885. Alternatively: (S)-Malate + Quinone <=> Oxaloacetate + Hydroquinone (R00361, EC 1.1.5.4). Catalysed by malate dehydrogenase (quinone): SporoP37_09340.

Glycolysis, core module involving three-carbon compounds (module M00002, complete in this genome):
1. Glycerone phosphate <=> D-Glyceraldehyde 3-phosphate. D-Glyceraldehyde 3-phosphate <=> Glycerone phosphate (R01015, EC 5.3.1.1). Catalysed by triosephosphate isomerase (TIM): SporoP37_05185.
2. D-Glyceraldehyde 3-phosphate <=> 3-Phospho-D-glyceroyl phosphate. D-Glyceraldehyde 3-phosphate + Orthophosphate + NAD+ <=> 3-Phospho-D-glyceroyl phosphate + NADH + H+ (R01061, EC 1.2.1.12, 1.2.1.59). Catalysed by glyceraldehyde 3-phosphate dehydrogenase (phosphorylating): SporoP37_05195; glyceraldehyde-3-phosphate dehydrogenase (NAD(P)+) (phosphorylating): SporoP37_02870. Alternatively: D-Glyceraldehyde 3-phosphate + Orthophosphate + NADP+ <=> 3-Phospho-D-glyceroyl phosphate + NADPH + H+ (R01063, EC 1.2.1.59). Catalysed by glyceraldehyde-3-phosphate dehydrogenase (NAD(P)+) (phosphorylating): SporoP37_02870.
3. 3-Phospho-D-glyceroyl phosphate <=> 3-Phospho-D-glycerate. ATP + 3-Phospho-D-glycerate <=> ADP + 3-Phospho-D-glyceroyl phosphate (R01512, EC 2.7.2.3). Catalysed by phosphoglycerate kinase: SporoP37_05190.
4. 3-Phospho-D-glycerate <=> 2-Phospho-D-glycerate. 2-Phospho-D-glycerate <=> 3-Phospho-D-glycerate (R01518, EC 5.4.2.11, 5.4.2.12). Catalysed by 2,3-bisphosphoglycerate-independent phosphoglycerate mutase: SporoP37_05180; 2,3-bisphosphoglycerate-dependent phosphoglycerate mutase: SporoP37_06740.
5. 2-Phospho-D-glycerate <=> Phosphoenolpyruvate. 2-Phospho-D-glycerate <=> Phosphoenolpyruvate + H2O (R00658, EC 4.2.1.11). Catalysed by enolase 1/2/3: SporoP37_05175.
6. Phosphoenolpyruvate => Pyruvate. ATP + Pyruvate <=> ADP + Phosphoenolpyruvate (R00200, EC 2.7.1.40). Catalysed by pyruvate kinase: SporoP37_02940.

Pentose phosphate pathway, non-oxidative phase, fructose-6P => ribose-5P (module M00007, complete in this genome):
1. D-Fructose 6-phosphate + D-Glyceraldehyde 3-phosphate <=> D-Erythrose 4-phosphate + D-Xylulose 5-phosphate (R01067, EC 2.2.1.1). Catalysed by transketolase: SporoP37_15035.
2. D-Erythrose 4-phosphate + D-Fructose 6-phosphate <=> Sedoheptulose 7-phosphate + D-Glyceraldehyde 3-phosphate. Sedoheptulose 7-phosphate + D-Glyceraldehyde 3-phosphate <=> D-Erythrose 4-phosphate + D-Fructose 6-phosphate (R08575, EC 2.2.1.2). Catalysed by transaldolase: SporoP37_11810.
3. Sedoheptulose 7-phosphate + D-Glyceraldehyde 3-phosphate <=> D-Ribose 5-phosphate + D-Xylulose 5-phosphate (R01641, EC 2.2.1.1). Catalysed by transketolase: SporoP37_15035.
4. D-Xylulose 5-phosphate <=> D-Ribulose 5-phosphate. D-Ribulose 5-phosphate <=> D-Xylulose 5-phosphate (R01529, EC 5.1.3.1). Catalysed by ribulose-phosphate 3-epimerase: SporoP37_14395.
5. D-Ribulose 5-phosphate <=> D-Ribose 5-phosphate. D-Ribose 5-phosphate <=> D-Ribulose 5-phosphate (R01056, EC 5.3.1.6). Catalysed by ribose 5-phosphate isomerase B: SporoP37_11885.

Glyoxylate cycle (module M00012, complete in this genome):
1. Acetyl-CoA + Oxaloacetate <=> Citrate. Reaction R00351 (SporoP37_02925, SporoP37_07235), as in step 1 of module M00009.
2. Citrate => cis-Aconitate. Reaction R01325 (SporoP37_01120, SporoP37_07015), as in step 2 of module M00009.
3. cis-Aconitate => Isocitrate. Reaction R01900 (SporoP37_01120, SporoP37_07015), as in step 2 of module M00009.
4. Isocitrate => Glyoxylate. Isocitrate <=> Succinate + Glyoxylate (R00479, EC 4.1.3.1). Catalysed by isocitrate/methylisocitrate lyase: SporoP37_12895.
5. Acetyl-CoA + Glyoxylate <=> (S)-Malate. (S)-Malate + CoA <=> Acetyl-CoA + H2O + Glyoxylate (R00472, EC 2.3.3.9). Catalysed by malate synthase: SporoP37_03815.
6. (S)-Malate <=> Oxaloacetate. Reaction R00342 (SporoP37_02915, SporoP37_08885), as in step 10 of module M00009.

Glycine cleavage system (module M00621, complete in this genome):
1. Glycine + Lipoylprotein <=> [Protein]-S8-aminomethyldihydrolipoyllysine + CO2 (R03425, EC 1.4.4.2). Catalysed by glycine cleavage system P protein (glycine dehydrogenase) subunit 1: SporoP37_00615; glycine cleavage system P protein (glycine dehydrogenase) subunit 2: SporoP37_00620.
2. [Protein]-S8-aminomethyldihydrolipoyllysine + Tetrahydrofolate <=> Dihydrolipoylprotein + 5,10-Methylenetetrahydrofolate + Ammonia (R04125, EC 2.1.2.10). Catalysed by glycine cleavage system T protein (aminomethyltransferase): SporoP37_00610.
3. Dihydrolipoylprotein => Lipoylprotein. Dihydrolipoylprotein + NAD+ <=> Lipoylprotein + NADH + H+ (R03815, EC 1.8.1.4). Catalysed by dihydrolipoyl dehydrogenase: SporoP37_00845, SporoP37_01495, SporoP37_13910.
4. From the substrate of step 2: Glycine + Tetrahydrofolate => Ammonia + 5,10-Methylenetetrahydrofolate. Glycine + Tetrahydrofolate + NAD+ <=> 5,10-Methylenetetrahydrofolate + Ammonia + CO2 + NADH + H+ (R01221, EC 1.4.1.27). Catalysed by glycine cleavage system P protein (glycine dehydrogenase) subunit 1: SporoP37_00615; glycine cleavage system P protein (glycine dehydrogenase) subunit 2: SporoP37_00620; dihydrolipoyl dehydrogenase: SporoP37_00845, SporoP37_01495, SporoP37_13910; glycine cleavage system T protein (aminomethyltransferase): SporoP37_00610; glycine cleavage system H protein: SporoP37_04645.

Serine biosynthesis, glycerate-3P => serine (module M00020, complete in this genome):
1. 3-Phospho-D-glycerate => 3-Phosphonooxypyruvate. 3-Phospho-D-glycerate + NAD+ <=> 3-Phosphonooxypyruvate + NADH + H+ (R01513, EC 1.1.1.95). Catalysed by D-3-phosphoglycerate dehydrogenase / 2-oxoglutarate reductase: SporoP37_03665.
2. 3-Phosphonooxypyruvate => O-Phospho-L-serine. O-Phospho-L-serine + 2-Oxoglutarate <=> 3-Phosphonooxypyruvate + L-Glutamate (R04173, EC 2.6.1.52). Catalysed by phosphoserine aminotransferase: SporoP37_15075.
3. O-Phospho-L-serine => L-Serine. O-Phospho-L-serine + H2O <=> L-Serine + Orthophosphate (R00582, EC 3.1.3.3). Catalysed by phosphoserine phosphatase: SporoP37_03675.

Cysteine biosynthesis, serine => cysteine (module M00021, complete in this genome):
1. L-Serine => O-Acetyl-L-serine. L-Serine + Acetyl-CoA <=> O-Acetyl-L-serine + CoA (R00586, EC 2.3.1.30). Catalysed by serine O-acetyltransferase: SporoP37_08450.
2. O-Acetyl-L-serine + Hydrogen sulfide => L-Cysteine. O-Acetyl-L-serine + Hydrogen sulfide <=> L-Cysteine + Acetate (R00897, EC 2.5.1.47). Catalysed by cysteine synthase: SporoP37_03345, SporoP37_10100.

Phosphate acetyltransferase-acetate kinase pathway, acetyl-CoA => acetate (module M00579, complete in this genome):
1. Acetyl-CoA <=> Acetyl phosphate. Acetyl-CoA + Orthophosphate <=> CoA + Acetyl phosphate (R00230, EC 2.3.1.8). Catalysed by phosphate acetyltransferase: SporoP37_11630; putative phosphotransacetylase: SporoP37_08900.
2. Acetyl phosphate <=> Acetate. ATP + Acetate <=> ADP + Acetyl phosphate (R00315, EC 2.7.2.1). Catalysed by acetate kinase: SporoP37_03015.

Reductive pentose phosphate cycle (Calvin cycle) (module M00165, partly present):
1. CO2 + D-Ribulose 1,5-bisphosphate => 3-Phospho-D-glycerate. Reaction R00024. No gene is listed for this step.
2. 3-Phospho-D-glycerate <=> 3-Phospho-D-glyceroyl phosphate. Reaction R01512 (SporoP37_05190), as in step 3 of module M00002.
3. 3-Phospho-D-glyceroyl phosphate <=> D-Glyceraldehyde 3-phosphate. Reaction R01061 (SporoP37_05195, SporoP37_02870), as in step 2 of module M00002. Alternatively: Reaction R01063 (SporoP37_02870), as in step 2 of module M00002.
4. D-Glyceraldehyde 3-phosphate <=> Glycerone phosphate. Reaction R01015 (SporoP37_05185), as in step 1 of module M00002.
5. D-Glyceraldehyde 3-phosphate + Glycerone phosphate <=> D-Fructose 1,6-bisphosphate. D-Fructose 1,6-bisphosphate <=> Glycerone phosphate + D-Glyceraldehyde 3-phosphate (R01068, EC 4.1.2.13). Catalysed by fructose-bisphosphate aldolase, class II: SporoP37_11805.
6. D-Fructose 1,6-bisphosphate => D-Fructose 6-phosphate. D-Fructose 1,6-bisphosphate + H2O <=> D-Fructose 6-phosphate + Orthophosphate (R00762, EC 3.1.3.11). Catalysed by fructose-1,6-bisphosphatase II: SporoP37_11820.
7. D-Fructose 6-phosphate + D-Glyceraldehyde 3-phosphate <=> D-Erythrose 4-phosphate + D-Xylulose 5-phosphate. Reaction R01067 (SporoP37_15035), as in step 1 of module M00007.
8. D-Erythrose 4-phosphate + Glycerone phosphate => Sedoheptulose 1,7-bisphosphate. Sedoheptulose 1,7-bisphosphate <=> Glycerone phosphate + D-Erythrose 4-phosphate (R01829, EC 4.1.2.13). Catalysed by fructose-bisphosphate aldolase, class II: SporoP37_11805.
9. From the product of step 7: D-Erythrose 4-phosphate + D-Fructose 6-phosphate <=> Sedoheptulose 7-phosphate + D-Glyceraldehyde 3-phosphate. Reaction R08575 (SporoP37_11810), as in step 2 of module M00007.
10. From the product of step 8: Sedoheptulose 1,7-bisphosphate => Sedoheptulose 7-phosphate. Reaction R01845. No gene is listed for this step.
11. Sedoheptulose 7-phosphate + D-Glyceraldehyde 3-phosphate <=> D-Ribose 5-phosphate + D-Xylulose 5-phosphate. Reaction R01641 (SporoP37_15035), as in step 3 of module M00007.
12. D-Ribose 5-phosphate <=> D-Ribulose 5-phosphate. Reaction R01056 (SporoP37_11885), as in step 5 of module M00007.
13. From the product of step 11: D-Xylulose 5-phosphate <=> D-Ribulose 5-phosphate. Reaction R01529 (SporoP37_14395), as in step 4 of module M00007.
14. D-Ribulose 5-phosphate => D-Ribulose 1,5-bisphosphate. Reaction R01523. No gene is listed for this step.

Propanoyl-CoA metabolism, propanoyl-CoA => succinyl-CoA (module M00741, partly present):
1. Propanoyl-CoA => (S)-Methylmalonyl-CoA. ATP + Propanoyl-CoA + HCO3- <=> ADP + Orthophosphate + (S)-Methylmalonyl-CoA (R01859, EC 6.4.1.3). Catalysed by propionyl-CoA carboxylase beta subunit: SporoP37_00890.
2. (S)-Methylmalonyl-CoA => (R)-Methylmalonyl-CoA. (R)-Methylmalonyl-CoA <=> (S)-Methylmalonyl-CoA (R02765, EC 5.1.99.1). Catalysed by methylmalonyl-CoA/ethylmalonyl-CoA epimerase: SporoP37_00885.
3. (R)-Methylmalonyl-CoA <=> Succinyl-CoA (R00833, EC 5.4.99.2). Catalysed by methylmalonyl-CoA mutase: SporoP37_00865, SporoP37_00870.

Further reactions:
* Acetyl-CoA => Malonyl-CoA. ATP + Acetyl-CoA + HCO3- <=> ADP + Orthophosphate + Malonyl-CoA (R00742, EC 6.4.1.2). Catalysed by acetyl-CoA carboxylase, biotin carboxylase subunit: SporoP37_00760; acetyl-CoA carboxylase carboxyl transferase subunit alpha: SporoP37_02950; acetyl-CoA carboxylase carboxyl transferase subunit beta: SporoP37_02955; acetyl-CoA carboxylase biotin carboxyl carrier protein: SporoP37_00755, SporoP37_14125.
* Crotonoyl-CoA <=> (S)-3-Hydroxybutanoyl-CoA. (S)-3-Hydroxybutanoyl-CoA <=> Crotonoyl-CoA + H2O (R03026, EC 4.2.1.150). Catalysed by short-chain-enoyl-CoA hydratase: SporoP37_00995, SporoP37_07275, SporoP37_13110.
* (S)-3-Hydroxybutanoyl-CoA <=> Acetoacetyl-CoA. (S)-3-Hydroxybutanoyl-CoA + NAD+ <=> Acetoacetyl-CoA + NADH + H+ (R01975, EC 1.1.1.35). Catalysed by 3-hydroxyacyl-CoA dehydrogenase: SporoP37_04665.
* Acetoacetyl-CoA <=> Acetyl-CoA. 2 Acetyl-CoA <=> CoA + Acetoacetyl-CoA (R00238, EC 2.3.1.9). Catalysed by acetyl-CoA C-acetyltransferase: SporoP37_11755.
* (R)-3-Hydroxybutanoyl-CoA <=> Crotonoyl-CoA. (R)-3-Hydroxybutanoyl-CoA <=> Crotonoyl-CoA + H2O (R03027, EC 4.2.1.55). Catalysed by 3-hydroxybutyryl-CoA dehydratase: SporoP37_02910.
* (2S)-Ethylmalonyl-CoA <=> (2R)-Ethylmalonyl-CoA (R09979, EC 5.1.99.1). Catalysed by methylmalonyl-CoA/ethylmalonyl-CoA epimerase: SporoP37_00885.
* Pyruvate => Oxaloacetate. ATP + Pyruvate + HCO3- <=> ADP + Orthophosphate + Oxaloacetate (R00344, EC 6.4.1.1). Catalysed by pyruvate carboxylase: SporoP37_13975.
* D-Fructose 6-phosphate => D-Fructose 1,6-bisphosphate. ATP + D-Fructose 6-phosphate <=> ADP + D-Fructose 1,6-bisphosphate (R00756, EC 2.7.1.11). Catalysed by 6-phosphofructokinase 1: SporoP37_02945.
* Hydrogen peroxide => Oxygen. 2 Hydrogen peroxide <=> Oxygen + 2 H2O (R00009, EC 1.11.1.6). Catalysed by catalase: SporoP37_00985, SporoP37_02730, SporoP37_06810, SporoP37_08740.
* Glycine => L-Serine. 5,10-Methylenetetrahydrofolate + Glycine + H2O <=> Tetrahydrofolate + L-Serine (R00945, EC 2.1.2.1). Catalysed by glycine hydroxymethyltransferase: SporoP37_11895.
* (S)-Malate <=> Pyruvate. (S)-Malate + NAD+ <=> Pyruvate + CO2 + NADH + H+ (R00214, EC 1.1.1.38). Catalysed by malate dehydrogenase (oxaloacetate-decarboxylating): SporoP37_04165, SporoP37_10015.
* Acetate => Acetyl-CoA. ATP + Acetate + CoA <=> AMP + Diphosphate + Acetyl-CoA (R00235, EC 6.2.1.1). Catalysed by acetyl-CoA synthetase: SporoP37_03045.
* Formate + Tetrahydrofolate => 10-Formyltetrahydrofolate. Tetrahydrofolate + Formate + ATP <=> ADP + Orthophosphate + 10-Formyltetrahydrofolate (R00943, EC 6.3.4.3). Catalysed by formate--tetrahydrofolate ligase: SporoP37_02805.
* 10-Formyltetrahydrofolate => 5,10-Methenyltetrahydrofolate. 5,10-Methenyltetrahydrofolate + H2O <=> 10-Formyltetrahydrofolate + H+ (R01655, EC 3.5.4.9). Catalysed by methylenetetrahydrofolate dehydrogenase (NADP+) / methenyltetrahydrofolate cyclohydrolase: SporoP37_00775.
* 5,10-Methenyltetrahydrofolate => 5,10-Methylenetetrahydrofolate. 5,10-Methylenetetrahydrofolate + NADP+ <=> 5,10-Methenyltetrahydrofolate + NADPH (R01220, EC 1.5.1.5). Catalysed by methylenetetrahydrofolate dehydrogenase (NADP+) / methenyltetrahydrofolate cyclohydrolase: SporoP37_00775.
* Oxaloacetate => Phosphoenolpyruvate. ATP + Oxaloacetate <=> ADP + Phosphoenolpyruvate + CO2 (R00341, EC 4.1.1.49). Catalysed by phosphoenolpyruvate carboxykinase (ATP): SporoP37_04125.
* D-Ribose 5-phosphate <=> 5-Phospho-alpha-D-ribose 1-diphosphate. ATP + D-Ribose 5-phosphate <=> AMP + 5-Phospho-alpha-D-ribose 1-diphosphate (R01049, EC 2.7.6.1). Catalysed by ribose-phosphate pyrophosphokinase: SporoP37_09985.
* 2-Methyl-trans-aconitate <=> (Z)-But-2-ene-1,2,3-tricarboxylate (R11264, EC 5.3.3.-). Catalysed by 2-methylaconitate isomerase: SporoP37_07020.
* Pyruvate => Acetyl-CoA. Pyruvate + CoA + NAD+ <=> Acetyl-CoA + CO2 + NADH + H+ (R00209, EC 1.2.1.104). Catalysed by pyruvate dehydrogenase E1 component subunit alpha: SporoP37_13895; pyruvate dehydrogenase E1 component subunit beta: SporoP37_13900; dihydrolipoyl dehydrogenase: SporoP37_00845, SporoP37_01495, SporoP37_13910; pyruvate dehydrogenase E2 component (dihydrolipoyllysine-residue acetyltransferase): SporoP37_01480, SporoP37_13905.
* (S)-3-Hydroxybutanoyl-CoA <=> Acetoacetyl-CoA. (S)-3-Hydroxybutanoyl-CoA + NADP+ <=> Acetoacetyl-CoA + NADPH + H+ (R01976, EC 1.1.1.157). Catalysed by 3-hydroxybutyryl-CoA dehydrogenase: SporoP37_11760.
* 2-Oxoglutarate => Succinyl-CoA. 2-Oxoglutarate + CoA + NAD+ <=> Succinyl-CoA + CO2 + NADH + H+ (R08549, EC 1.2.1.105). Catalysed by 2-oxoglutarate dehydrogenase E1 component: SporoP37_01305; dihydrolipoyl dehydrogenase: SporoP37_00845, SporoP37_01495, SporoP37_13910; 2-oxoglutarate dehydrogenase E2 component (dihydrolipoamide succinyltransferase): SporoP37_01300.
* L-Serine => Ammonia + Pyruvate. L-Serine <=> Pyruvate + Ammonia (R00220, EC 4.3.1.17, 4.3.1.19). Catalysed by L-serine dehydratase: SporoP37_07100; threonine dehydratase: SporoP37_01635.
* Formate => CO2. Formate + NAD+ <=> H+ + CO2 + NADH (R00519, EC 1.17.1.9). Catalysed by formate dehydrogenase major subunit: SporoP37_15095.
* Formaldehyde => Formate. S-Formylglutathione + H2O <=> Formate + Glutathione (R00527, EC 3.1.2.12). Catalysed by S-formylglutathione hydrolase: SporoP37_09435.
* Formaldehyde => Formate. S-(Hydroxymethyl)glutathione + NAD+ <=> S-Formylglutathione + NADH + H+ (R06983, EC 1.1.1.284). Catalysed by S-(hydroxymethyl)glutathione dehydrogenase / alcohol dehydrogenase: SporoP37_04830, SporoP37_09430.

Other genes on the map:
* SporoP37_07025: methylisocitrate lyase [K03417; EC 4.1.3.30]

Modules complete in this genome:
* Serine biosynthesis, glycerate-3P => serine (M00020)
* Cysteine biosynthesis, serine => cysteine (M00021)
* Citrate cycle, first carbon oxidation, oxaloacetate => 2-oxoglutarate (M00010)
* Citrate cycle, second carbon oxidation, 2-oxoglutarate => oxaloacetate (M00011)
* Glyoxylate cycle (M00012)
* Glycolysis, core module involving three-carbon compounds (M00002)
* PRPP biosynthesis, ribose-5P => PRPP (M00005)
* Pentose phosphate pathway, non-oxidative phase, fructose-6P => ribose-5P (M00007)
* Citrate cycle (TCA cycle, Krebs cycle) (M00009)
* Glycine cleavage system (M00621)
* Phosphate acetyltransferase-acetate kinase pathway, acetyl-CoA => acetate (M00579)
* Pyruvate oxidation, pyruvate => acetyl-CoA (M00307)
